4-hydroxyphenylacetate degradation in an organism or community that the file does not name
Subsystem of 2_gapfilling_blastp (AuReMe/MeneVal), a genome-scale metabolic model of an organism or community that the file does not name. It holds 4 reactions and 4 genes.

reaction | equation | compartment | EC | gene rule | PMID
4-HYDROXY-2-KETOPIMELATE-LYSIS-RXN: 4-hydroxy-2-oxo-heptandioate succinate semialdehyde-lyase | (4S)-4-hydroxy-2-oxoheptanedioate -> succinate semialdehyde + pyruvate | cytosol | - | c2787 | -
SUCCSEMIALDDEHYDROG-RXN: Succinate-semialdehyde dehydrogenase (NADP+) | NADP+ + succinate semialdehyde + H2O -> 2 H+ + succinate + NADPH | cytosol | - | c3209 | -
CHMS-DEHYDROGENASE-RXN: 5-carboxymethyl-2-hydroxymuconic-semialdehyde:NAD+ oxidoreductase | 2-hydroxy-5-carboxymethylmuconate semialdehyde + H2O + NAD+ -> 2 H+ + 5-carboxymethyl-2-hydroxymuconate + NADH | cytosol | - | c0432 | -
RXN-8505: 4 HPA 3-hydroxylase | (4-hydroxyphenyl)acetate + dioxygen + FADH2 -> H+ + (3,4-dihydroxyphenyl)acetate + H2O + FAD | cytosol | - | c1144 | -